AGORA2 Escherichia coli EC4436: Phenylalanine metabolism
Organism: Escherichia coli EC4436
33 reactions and 36 genes.

reaction | equation | compartment | EC | gene rule | PMID
3-hydroxycinnamate hydroxylase | 3-hydroxycinnamic acid + proton + Nicotinamide adenine dinucleotide - reduced + O2 => 2,3-dihydroxicinnamic acid + Water + Nicotinamide adenine dinucleotide | cytosol | 1.14.13.- | ECEC4436_RS23395 | -
2,3-dihydroxycinnamate 1,2-dioxygenase | 2,3-dihydroxicinnamic acid + O2 => proton + 2-hydroxy-6-ketononatrienedioate | cytosol | 1.13.11.16 | ECEC4436_RS23390 | -
2-hydroxy-6-ketononotrienedioate hydrolase | Water + 2-hydroxy-6-ketononatrienedioate => Fumarate + proton + 2-Oxopent-4-enoate | cytosol | 3.7.1.14 | ECEC4436_RS23385 | -
2-oxopent-4-enoate hydratase | Water + 2-Oxopent-4-enoate => 4-Hydroxy-2-oxopentanoate | cytosol | 4.2.1.80 | WP_000160723.1 or ECEC4436_RS23380 | -
4-hydroxy-2-oxopentanoate aldolase | 4-Hydroxy-2-oxopentanoate => Acetaldehyde + Pyruvate | cytosol | 4.1.3.39 | (ECEC4436_RS23370 or WP_001013525.1) or (WP_001013525.1 or ECEC4436_RS23370) | -
3-(3-hydroxy-phenyl)propionate hydroxylase | 3-(3-hydroxy-phenyl)propionate + proton + Nicotinamide adenine dinucleotide - reduced + O2 => 3-(2,3-Dihydroxyphenyl)propanoate + Water + Nicotinamide adenine dinucleotide | cytosol | 1.14.13.- | ECEC4436_RS23395 | -
2,3-dihydroxypheylpropionate 1,2-dioxygenase | 3-(2,3-Dihydroxyphenyl)propanoate + O2 => proton + 2-Hydroxy-6-oxonona-2,4-diene-1,9-dioate | cytosol | 1.13.11.16 | ECEC4436_RS23390 | -
2-hydroxy-6-ketonona-2,4-dienedioic acid hydrolase | Water + 2-Hydroxy-6-oxonona-2,4-diene-1,9-dioate => proton + 2-Oxopent-4-enoate + Succinate | cytosol | 3.7.1.- | ECEC4436_RS23385 | -
3-deoxy-D-arabino-heptulosonate 7-phosphate synthetase | D-Erythrose 4-phosphate + Water + Phosphoenolpyruvate => 2-Dehydro-3-deoxy-D-arabino-heptonate 7-phosphate + hydrogenphosphate | cytosol | 4.1.2.15 | (ECEC4436_RS21515 or ECEC4436_RS09570 or ECEC4436_RS14845) and unknown genes | -
3-dehydroquinate synthase | 2-Dehydro-3-deoxy-D-arabino-heptonate 7-phosphate => 3-Dehydroquinate + hydrogenphosphate | cytosol | 4.2.3.4 | ECEC4436_RS05870 or WP_000439863.1 | -
3-dehydroquinate dehydratase, irreversible | 3-Dehydroquinate => 3-Dehydroshikimate + Water | cytosol | 4.2.1.10 | ECEC4436_RS14910 | -
shikimate dehydrogenase | 3-Dehydroshikimate + proton + Nicotinamide adenine dinucleotide phosphate - reduced <=> Nicotinamide adenine dinucleotide phosphate + Shikimate | cytosol | 1.1.1.25 | ECEC4436_RS06295 or ECEC4436_RS14915 or WP_000451254.1 or WP_000383479.1 | -
shikimate:NAD+ 3-oxidoreductase | Nicotinamide adenine dinucleotide + Shikimate <=> 3-Dehydroshikimate + proton + Nicotinamide adenine dinucleotide - reduced | cytosol | - | WP_000383479.1 | -
shikimate kinase | ATP + Shikimate => ADP + proton + Shikimate 5-phosphate | cytosol | 2.7.1.71 | 1005532.3.4087_1.peg | -
3-phosphoshikimate 1-carboxyvinyltransferase | Phosphoenolpyruvate + Shikimate 5-phosphate <=> 5-O-(1-Carboxyvinyl)-3-phosphoshikimate + hydrogenphosphate | cytosol | 2.5.1.19 | 1005532.3.1010_6.peg | -
chorismate synthase | 5-O-(1-Carboxyvinyl)-3-phosphoshikimate => chorismate + hydrogenphosphate | cytosol | 4.2.3.5 | 1005532.3.2945.peg | -
chorismate mutase | chorismate => Prephenate | cytosol | 5.4.99.5 | 1005532.3.3289_10_13.peg or 1005532.3.3290_10_23.peg | -
L-arogenate aminotransferase | L-Arogenate + 2-Oxoglutarate <=> L-glutamate + Prephenate | cytosol | - | WP_001303670.1 or ECEC4436_RS07250 | -
Phenylalanine Transaminase | 2-Oxoglutarate + L-phenylalanine <=> L-glutamate + keto-phenylpyruvate | cytosol | 2.6.1.1, 2.6.1.42, 2.6.1.5, 2.6.1.57, 2.6.1.58, 2.6.1.9 | 1005532.3.1030_16_21.peg or 1005532.3.1030_16_21.peg or 1005532.3.2530_20.peg or 1005532.3.4885_16.peg | -
L-arogenate:2-oxoglutarate aminotransferase | L-Arogenate + Oxaloacetate <=> L-aspartate + Prephenate | cytosol | 2.6.1.57 | 1005532.3.1030_16_21.peg or 1005532.3.1030_16_21.peg or 1005532.3.2530_20.peg or 1005532.3.4885_16.peg | -
prephenate dehydratase | proton + Prephenate => Carbon dioxide + Water + keto-phenylpyruvate | cytosol | 4.2.1.51 | 1005532.3.3289_10_13.peg | -
L-quinate:NADP+ 3-oxidoreductase | Nicotinamide adenine dinucleotide phosphate + Quinate <=> 3-Dehydroquinate + proton + Nicotinamide adenine dinucleotide phosphate - reduced | cytosol | - | WP_000383479.1 | -
Quinate:NAD+ 5-oxidoreductase | Nicotinamide adenine dinucleotide + Quinate <=> 3-Dehydroquinate + proton + Nicotinamide adenine dinucleotide - reduced | cytosol | - | WP_000383479.1 | -
Melilotate 3-monooxygenase | proton + Melilotate + Nicotinamide adenine dinucleotide - reduced + O2 => 3-(2,3-Dihydroxyphenyl)propanoate + Water + Nicotinamide adenine dinucleotide | cytosol | 1.14.13.4 | ECEC4436_RS23395 | -
Phenylacetate Coenzyme A Ligase | ATP + Coenzyme A + phenylacetate => AMP + phenylacetyl-CoA(4-) + Diphosphate | cytosol | 6.2.1.30 | - | -
predicted multicomponent oxygenase/reductase subunit for phenylacetic acid degradation | Water + O2 + phenylacetyl-CoA(4-) => cis-dihydrodiol derivative of phenylacetyl-CoA | cytosol | 1.14.13.149 | - | -
Beta-ketoadipyl-CoA thiolase | Coenzyme A + cis-dihydrodiol derivative of phenylacetyl-CoA + Water => Acetyl-CoA + 3-hydroxyadipyl-CoA | cytosol | 2.3.1.16 | - | -
L-Phenylalanine Carboxy-Lyase | proton + L-phenylalanine => Carbon dioxide + 2-phenylethanamine | cytosol | 4.1.1.28, 4.1.1.53 | ECEC4436_RS02665 or WP_001005582.1 | -
Phenylpropanoate Dioxygenase | proton + Nicotinamide adenine dinucleotide - reduced + O2 + Phenylpropanoate => cis-3-(3-carboxyethyl)-3,5-cyclohexadiene-1,2-diol + Nicotinamide adenine dinucleotide | cytosol | 1.14.12.19 | ECEC4436_RS09845 or ECEC4436_RS09840 or (ECEC4436_RS09825 and ECEC4436_RS09835) | -
2,3-dihydroxyphenylpropionate dehydrogenase | cis-3-(3-carboxyethyl)-3,5-cyclohexadiene-1,2-diol + Nicotinamide adenine dinucleotide => 3-(2,3-Dihydroxyphenyl)propanoate + proton + Nicotinamide adenine dinucleotide - reduced | cytosol | 1.3.1.87 | ECEC4436_RS09830 | -
L-Phenylalanine ammonia-lyase | L-phenylalanine <=> trans-Cinnamate + Ammonium | cytosol | - | ECEC4436_RS29575 or WP_001301840.1 | -
Cinnamate dioxygenase | trans-Cinnamate + proton + Nicotinamide adenine dinucleotide - reduced + O2 => cis-3-(3-carboxyethenyl)-3,5-cyclohexadiene-1,2-diol + Nicotinamide adenine dinucleotide | cytosol | 1.14.12.19, 1.14.12.- | ECEC4436_RS09845 or ECEC4436_RS09840 | -
2,3-dihydroxycinnamate dehydrogenase | cis-3-(3-carboxyethenyl)-3,5-cyclohexadiene-1,2-diol + Nicotinamide adenine dinucleotide => 2,3-dihydroxicinnamic acid + proton + Nicotinamide adenine dinucleotide - reduced | cytosol | 1.3.1.87 | ECEC4436_RS09830 | -